Central Metabolism in an organism or community that the file does not name
Subsystem of ML_bin_13_pep (JianfengLiu1/Biohydrogen_GEMs_iMeta), a genome-scale metabolic model of an organism or community that the file does not name. It holds 3 reactions and 4 genes.
The model file names no subsystems; reactions are grouped by the subsystem or pathway that their identifiers have in BiGG, VMH, KEGG or MetaCyc, so a group may be only a fragment of its pathway.

reaction | equation | compartment | EC | gene rule | PMID
13PPDH: 1,3-propanediol dehydrogenase | 3-Hydroxypropanal + H+ + NADH <-> 1,3-Propanediol + NAD+ | cytosol | 1.1.1.202 | ML_bin_13_GM000191 | -
INS2D: Inositol 2-dehydrogenase | Myo-Inositol + NAD+ -> 2-Inosose + H+ + NADH | cytosol | 1.1.1.18 | ML_bin_13_GM000320 or ML_bin_13_GM001668 | -
PPDK: Pyruvate,phosphate dikinase. | ATP + Phosphate + Pyruvate -> AMP + H+ + Phosphoenolpyruvate + Diphosphate | cytosol | 2.7.9.1 | ML_bin_13_GM001224 | -